# Cardiolipin Biosynthesis CL(a-13:0/a-25:0/i-18:0/i-12:0)[rac] (SMP0425799)

Organism: Mus musculus
Category: Metabolite Pathway / Metabolic

## Summary
Cardiolipin (CL) is an important component of the inner mitochondrial membrane where it constitutes about 20% of the total lipid composition. It is essential for the optimal function of numerous enzymes that are involved in mitochondrial energy metabolism (Wikipedia). Cardiolipin biosynthesis occurs mainly in the mitochondria, but there also exists an alternative synthesis route for CDP-diacylglycerol that takes place in the endoplasmic reticulum. This second route may supplement this pathway. All membrane-localized enzymes are coloured dark green in the image. First, dihydroxyacetone phosphate (or glycerone phosphate) from glycolysis is used by the cytosolic enzyme glycerol-3-phosphate dehydrogenase [NAD(+)] to synthesize sn-glycerol 3-phosphate. Second, the mitochondrial outer membrane enzyme glycerol-3-phosphate acyltransferase esterifies an acyl-group to the sn-1 position of sn-glycerol 3-phosphate to form 1-acyl-sn-glycerol 3-phosphate (lysophosphatidic acid or LPA). Third, the enzyme 1-acyl-sn-glycerol-3-phosphate acyltransferase converts LPA into phosphatidic acid (PA or 1,2-diacyl-sn-glycerol 3-phosphate) by esterifying an acyl-group to the sn-2 position of the glycerol backbone. PA is then transferred to the inner mitochondrial membrane to continue cardiolipin synthesis. Fourth, magnesium-dependent phosphatidate cytidylyltransferase catalyzes the conversion of PA into CDP-diacylglycerol. Fifth, CDP-diacylglycerol--glycerol-3-phosphate 3-phosphatidyltransferase synthesizes phosphatidylglycerophosphate (PGP). Sixth, phosphatidylglycerophosphatase and protein-tyrosine phosphatase dephosphorylates PGP to form phosphatidylglycerol (PG). Last, cardiolipin synthase catalyzes the synthesis of cardiolipin by transferring a phosphatidyl group from a second CDP-diacylglycerol to PG. It requires a divalent metal cation cofactor.

## References
PMID 3027100, PMID 3755721, PMID 3015943, PMID 1721057, PMID 16682971, PMID 16141072